One subsystem of Path2Models BMID000000141046, a genome-scale metabolic model of Bordetella petrii (strain ATCC BAA-461 / DSM 12804 / CCUG 43448): 8 reactions and 19 genes.
The model assigns no subsystems; reactions are grouped by the KEGG pathway of their KEGG reaction, so a group may be only a fragment of its pathway. Arrows are two-way because the pipeline did not curate directions.

- H(+) + 3-phospho-D-glycerate + ADP <-> D-glycerate + ATP in the intracellular. ATP:(R)-glycerate 3-phosphotransferase (EC 2.7.1.31), encoded by Bpet0763.
- H2O + D-glyceraldehyde + NAD(+) <-> 2 H(+) + NADH(2-) + D-glycerate in the intracellular. D-Glyceraldehyde:NAD+ oxidoreductase (EC 1.2.1.3), encoded by Bpet0032 or Bpet3496 or Bpet4685 or Bpet4702 or MetaCyc_GJBO_2462_MONOMER or MetaCyc_GJBO_32_MONOMER or MetaCyc_GJBO_2367_MONOMER or MetaCyc_GJBO_3627_MONOMER.
- a 1,2-diacylglycerol-3-phosphate + CoA <-> 1-acyl-sn-glycerol 3-phosphate + acyl-CoA in the intracellular. acyl-CoA:1-acyl-sn-glycerol-3-phosphate 2-O-acyltransferase (EC 2.3.1.51), encoded by Bpet0563 or Bpet0776 or MetaCyc_GJBO_787_MONOMER.
- CoA + 1-acyl-sn-glycerol 3-phosphate <-> acyl-CoA + sn-glycerol 3-phosphate(2-) in the intracellular. acyl-CoA:sn-glycerol-3-phosphate 1-O-acyltransferase (EC 2.3.1.15), encoded by Bpet1752 or Bpet2550 or MetaCyc_GJBO_1776_MONOMER or MetaCyc_GJBO_2577_MONOMER.
- H(+) + sn-glycerol 3-phosphate(2-) + ADP <-> ATP + alditol in the intracellular. ATP:glycerol 3-phosphotransferase (EC 2.7.1.30), encoded by Bpet0525 or MetaCyc_GJBO_528_MONOMER.
- H2O + sn-glycerol 3-phosphate(2-) <-> alditol + phosphate in the intracellular. sn-glycerol-3-phosphate phosphohydrolase (EC 3.1.3.21), encoded by Bpet0525.
- H(+) + a 1,2-diacylglycerol-3-phosphate + ADP <-> ATP + 1,2-diacyl-sn-glycerol in the intracellular. ATP:1,2-diacylglycerol 3-phosphotransferase (EC 2.7.1.107), encoded by Bpet3950.
- 1,2-diacyl-sn-glycerol + phosphate <-> a 1,2-diacylglycerol-3-phosphate + H2O in the intracellular. 1,2-diacyl-sn-glycerol 3-phosphate phosphohydrolase (EC 3.1.3.4, 3.1.3.81), encoded by Bpet3950.

Genes: Bpet0763, Bpet0563, Bpet0776, MetaCyc_GJBO_787_MONOMER, Bpet1752, Bpet2550, MetaCyc_GJBO_1776_MONOMER, MetaCyc_GJBO_2577_MONOMER, Bpet0525, MetaCyc_GJBO_528_MONOMER, Bpet0032, Bpet3496, Bpet4685, Bpet4702, MetaCyc_GJBO_2462_MONOMER, MetaCyc_GJBO_32_MONOMER, MetaCyc_GJBO_2367_MONOMER, MetaCyc_GJBO_3627_MONOMER, Bpet3950

Subsystem: Glycerolipid metabolism